One subsystem of Path2Models BMID000000142833, a genome-scale metabolic model of Salmonella enterica subsp. enterica serovar Typhi str. Ty21a: 3 reactions and 1 gene.
The model assigns no subsystems; reactions are grouped by the KEGG pathway of their KEGG reaction, so a group may be only a fragment of its pathway. Arrows are two-way because the pipeline did not curate directions.

1. L-Valine:2-oxoglutarate aminotransferase, EC 2.6.1.42, 2.6.1.6
   3-methyl-2-oxobutanoate + L-glutamate <-> L-valine zwitterion + 2-oxoglutarate  (intracellular)
   Genes: MetaCyc_GH9O_4838_MONOMER

2. L-Leucine:2-oxoglutarate aminotransferase, EC 2.6.1.42, 2.6.1.6, 2.6.1.67
   4-methyl-2-oxopentanoate + L-glutamate <-> L-leucine zwitterion + 2-oxoglutarate  (intracellular)
   Genes: MetaCyc_GH9O_4838_MONOMER

3. L-Isoleucine:2-oxoglutarate aminotransferase, EC 2.6.1.42, 2.6.1.67
   2-oxoglutarate + L-isoleucine zwitterion <-> (S)-3-methyl-2-oxovalerate + L-glutamate  (intracellular)
   Genes: MetaCyc_GH9O_4838_MONOMER

Subsystem: Glucosinolate biosynthesis